ah1.chip5.200301_constrained (YahyaFarooqi/AntiGEM): Valine, leucine and isoleucine degradation
Organism: Bacillus subtilis subsp. subtilis str. 168
3 reactions and 4 genes.
The model file names no subsystems; reactions are grouped by the subsystem or pathway that their identifiers have in BiGG, VMH, KEGG or MetaCyc, so a group may be only a fragment of its pathway.

- 4-Methyl-2-oxopentanoate + CoA + NAD+ => CO2 + Isovaleryl-CoA + NADH in the cytosol. 2-oxoisovalerate dehydrogenase (acylating; 4-methyl-2-oxopentaoate) (EC 1.2.1.25), encoded by bkdAA and bkdAB and bkdB and lpdV. Rhea 25179, 25180; KEGG R01651; MetaNetX MNXR102172.
- 3-Methyl-2-oxobutanoate + CoA + NAD+ => CO2 + Isobutyryl-CoA + NADH in the cytosol. 2-oxoisovalerate dehydrogenase (acylating; 3-methyl-2-oxobutanoate) (EC 1.2.1.25), encoded by bkdAA and bkdAB and bkdB and lpdV. Rhea 13997, 13999; KEGG R01210; MetaNetX MNXR102173.
- (S)-3-Methyl-2-oxopentanoate + CoA + NAD+ => 2-Methylbutanoyl-CoA + CO2 + NADH in the cytosol. 2-oxoisovalerate dehydrogenase (acylating; 3-methyl-2-oxopentanoate) (EC 1.2.1.25), encoded by bkdAA and bkdAB and bkdB and lpdV. Rhea 30907, 30908; MetaNetX MNXR102174.

Genes: bkdAA, bkdAB, bkdB, lpdV